Arginine and proline metabolism in Streptococcus pneumoniae GA47033
Subsystem of AGORA2 Streptococcus pneumoniae GA47033, a genome-scale metabolic model of Streptococcus pneumoniae GA47033, version 2.01. It holds 13 reactions and 9 genes.

- 5-Deoxyadenosine + H2O -> 5-deoxyribose + Adenine in the cytosol. 5-deoxyadenosine nuclosidase, no gene assigned.
- S-Adenosyl-L-methionine + H+ -> S-Adenosylmethioninamine + CO2 in the cytosol. Adenosylmethionine Decarboxylase (EC 4.1.1.50), no gene assigned.
- L-arginine + H2O -> L-citrulline + Ammonium in the cytosol. Arginine deiminase (EC 3.5.3.6), encoded by SPAR87_RS11420.
- L-arginine + H+ -> agmatinium(2+) + CO2 in the cytosol. arginine decarboxylase (EC 4.1.1.19), encoded by SPAR87_RS05410.
- agmatinium(2+) + H2O -> N-Carbamoylputrescine + Ammonium in the cytosol. Agmantine deiminase (EC 3.5.3.12), encoded by SPAR87_RS05440.
- ATP + CO2 + Ammonium <-> ADP + Carbamoyl phosphate + 2 H+ in the cytosol. Carbamate kinase (EC 2.7.2.2), encoded by SPAR87_RS11410.
- 2-Oxoglutarate + erythro-4-hydroxy-L-glutamate(1-) -> 4-hydroxy-2-oxoglutarate(2-) + L-glutamate in the cytosol. L-Erythro-4-Hydroxyglutamate:2-Oxoglutarate Aminotransferase (EC 2.6.1.1), encoded by SPAR87_RS08100.
- ATP + L-glutamate -> ADP + L-Glutamate 5-phosphate in the cytosol. glutamate 5-kinase (EC 2.7.2.11), encoded by 760828.3.425.peg.
- L-Glutamate 5-phosphate + H+ + NADPH <-> L-Glutamate 5-semialdehyde + NADP+ + phosphate in the cytosol. Glutamate-5-semialdehyde dehydrogenase, reversible (EC 1.2.1.41), encoded by 760828.3.426.peg.
- 5-Methylthioadenosine + H2O -> 5-Methylthio-D-ribose + Adenine in the cytosol. methylthioadenosine nucleosidase (EC 3.2.2.16), encoded by SPAR87_RS05750 and SPAR87_RS05750.
- 2-Oxoglutarate + Ornithine -> L-Glutamate 5-semialdehyde + L-glutamate in the cytosol. ornithine transaminase (EC 2.6.1.13), no gene assigned.
- NADP+ + L-proline <-> 1-Pyrroline-5-carboxylate + 2 H+ + NADPH in the cytosol. L-ProlineNADP+ 5-oxidoreductase (EC 1.5.1.2), encoded by SPAR87_RS05495.
- NAD+ + L-proline -> 1-Pyrroline-5-carboxylate + 2 H+ + NADH in the cytosol. L-ProlineNAD+ 5-Oxidoreductase (EC 1.5.1.2, 1.5.99.8), encoded by SPAR87_RS05495.